UTP and CTP dephosphorylation II in an organism or community that the file does not name
Subsystem of B_fragilis_NCTC9343 (cumbof/muODE), a genome-scale metabolic model of an organism or community that the file does not name. It holds 8 reactions and 5 genes.

reaction | equation | compartment | EC | gene rule | PMID
rxn00062_c0: ATP phosphohydrolase (protein-secreting) | H2O + ATP => H+ + ADP + Phosphate | cytosol | 7.1.2.2 | NC_003228_3_2143 or NC_003228_3_2683 or NC_003228_3_2674 | -
rxn00120_c0: UTP phosphohydrolase | H2O + UTP => H+ + Phosphate + UDP | cytosol | 3.6.1.15 | - | -
rxn00241_c0: GTP phosphohydrolase (vesicle-releasing) | H2O + GTP => H+ + Phosphate + GDP | cytosol | 3.6.1.15 | - | -
rxn00410_c0: UTP:ammonia ligase(ADP-forming) | ATP + NH3 + UTP => 2 H+ + ADP + Phosphate + CTP | cytosol | 6.3.4.2 | NC_003228_3_2557 | -
rxn00408_c0: CTP phosphohydrolase | H2O + CTP => H+ + Phosphate + CDP | cytosol | 3.6.1.15 | - | -
rxn00412_c0: UTP:L-glutamine amido-ligase (ADP-forming) | H2O + ATP + UTP + L-Glutamine => 2 H+ + ADP + Phosphate + L-Glutamate + CTP | cytosol | 6.3.4.2 | NC_003228_3_2557 | -
rxn00513_c0: ITP phosphohydrolase | H2O + ITP => H+ + Phosphate + IDP | cytosol | 3.6.1.15 | - | -
rxn13771_c0: rxn13771 | 2 H+ + O2 + 2 NADH => 2 H2O + 2 NAD | cytosol | 3.6.1.54 | NC_003228_3_406 | -

Genes: NC_003228_3_2143, NC_003228_3_2683, NC_003228_3_2674, NC_003228_3_2557, NC_003228_3_406